One subsystem of AGORA2 Escherichia coli O104 H4 str 11 4632 C1, a genome-scale metabolic model of Escherichia coli O104 H4 str 11 4632 C1, version 2.01: 30 reactions and 42 genes.

1. homoserine O-succinyltransferase, EC 2.3.1.46
   L-homoserine + Succinyl-CoA -> Coenzyme A + O-Succinyl-L-homoserine  (cytosol)
   Genes: 1068617.3.1225.peg
   MetaNetX MNXR3051

2. O-succinylhomoserine lyase reversible, EC 4.2.99.9
   L-cysteine + O-Succinyl-L-homoserine <-> L-cystathionine + proton + Succinate  (cytosol)
   Genes: EUKG_RS19620 or WP_001297633.1
   MetaNetX MNXR15065

3. cystathionine b-lyase, EC 4.4.1.8
   L-cystathionine + Water -> L-homocysteine + Ammonium + Pyruvate  (cytosol)
   Genes: 1068617.3.126_18.peg
   MetaNetX MNXR93712

4. Adenosylhomocysteinase, EC 3.3.1.1
   S-Adenosyl-L-homocysteine + Water <-> Adenosine + L-homocysteine  (cytosol)
   Genes: WP_001007142.1
   MetaNetX MNXR578

5. Cystathionine Beta-Synthase, EC 4.2.1.22
   L-homocysteine + L-serine -> L-cystathionine + Water  (cytosol)
   Genes: 1068617.3.4576_5.peg or 1068617.3.4582_7.peg
   Rhea 10115; KEGG R01290; MetaNetX MNXR97019

6. Methionine Synthase, EC 2.1.1.13
   5-Methyltetrahydrofolate + L-homocysteine -> proton + L-methionine + 5,6,7,8-Tetrahydrofolate  (cytosol)
   Genes: 1068617.3.1231.peg
   Rhea 11175; KEGG R00946; MetaNetX MNXR101481

7. Methionine Adenosyltransferase, EC 2.5.1.6
   ATP + Water + L-methionine -> S-Adenosyl-L-methionine + hydrogenphosphate + Diphosphate  (cytosol)
   Genes: EUKG_RS29630 or EUKG_RS00965
   Rhea 21083; KEGG R00177; MetaNetX MNXR101407

8. Methyltransferase, EC 2.1.1.-
   5 Methyltetrahydropteroyltri L glutamate + S-Adenosyl-L-homocysteine + proton <-> S-Adenosyl-L-methionine + Tetrahydropteroyltri L glutamate  (cytosol)
   Genes: WP_000153961.1 or EUKG_RS20380
   MetaNetX MNXR29256

9. S-adenosyl-L-methionine:(S)-coclaurine-N-methyltransferase
   S-Adenosyl-L-methionine + (S)-Coclaurine <-> S-Adenosyl-L-homocysteine + proton + (S)-N-Methylcoclaurine  (cytosol)
   Genes: EUKG_RS08825 or WP_001286556.1

10. S-adenosylhomocysteine nucleosidase reversible, EC 3.2.2.9
   S-Adenosyl-L-homocysteine + Water <-> Adenine + S-Ribosyl-L-homocysteine  (cytosol)
   Genes: EUKG_RS16425 and EUKG_RS16425
   MetaNetX MNXR579

11. S-ribosylhomocysteine cleavage enzyme, EC 4.4.1.21
   S-Ribosyl-L-homocysteine -> 4,5-dihydroxy-2,3-pentanedione + L-homocysteine  (cytosol)
   Genes: WP_001130210.1 or EUKG_RS02290
   MetaNetX MNXR4623

12. 5 methyltetrahydropteroyltriglutamate homocysteine S methyltransferase, EC 2.1.1.14
   5 Methyltetrahydropteroyltri L glutamate + L-homocysteine -> L-methionine + Tetrahydropteroyltri L glutamate  (cytosol)
   Genes: 1068617.3.1006_18.peg
   MetaNetX MNXR7613

13. methionine g lyase, EC 4.4.1.11
   Water + L-methionine -> 2-Oxobutanoate + Methanethiol + Ammonium  (cytosol)
   Genes: EUKG_RS06080
   MetaNetX MNXR83302

14. O-succinylhomoserine lyase (elimination), reversible, EC 4.2.99.9
   Water + O-Succinyl-L-homoserine <-> 2-Oxobutanoate + proton + Ammonium + Succinate  (cytosol)
   Genes: EUKG_RS19620 or WP_001297633.1
   MetaNetX MNXR84197

15. L-methionine methanethiol-lyase
   L-methionine <-> 2-Aminobut-2-enoate + Methanethiol  (cytosol)
   Genes: EUKG_RS06080

16. L-methionine-S-oxide reductase, reversible, EC 1.8.4.13, 1.8.4.14
   L-Methionine Sulfoxide + Reduced thioredoxin <-> Water + L-methionine + Oxidized thioredoxin  (cytosol)
   Genes: EUKG_RS18080
   MetaNetX MNXR83306

17. cysteine synthase (Thiosulfate), EC 2.5.1.47
   O-Acetyl-L-serine + Reduced thioredoxin + thiosulfate(2-) <-> Acetate + L-cysteine + proton + Sulfite + Oxidized thioredoxin  (cytosol)
   Genes: EUKG_RS03485
   MetaNetX MNXR82091

18. Cysteine Desulfhydrase, EC 4.4.1.1
   L-cysteine + Water -> Hydrogen sulfide + Ammonium + Pyruvate  (cytosol)
   Genes: EUKG_RS24595 or WP_001315867.1
   MetaNetX MNXR82085

19. cysteine synthase, EC 2.5.1.47
   O-Acetyl-L-serine + Hydrogen sulfide -> Acetate + L-cysteine + proton  (cytosol)
   Genes: 1068617.3.4576_5.peg or 1068617.3.4582_7.peg
   MetaNetX MNXR30965

20. Cysteine Transaminase, EC 2.6.1.1, 2.6.1.3
   2-Oxoglutarate + L-cysteine <-> L-glutamate + 3-mercaptopyruvate  (cytosol)
   Genes: WP_000612044.1
   KEGG R00896; MetaNetX MNXR96990

21. 2-keto-4-methylthiobutyrate transamination, EC 2.6.1.5, 2.6.1.57
   2-keto-4-methylthiobutyrate + L-glutamate -> 2-Oxoglutarate + L-methionine  (cytosol)
   Genes: EUKG_RS14305
   KEGG R07396; MetaNetX MNXR95923

22. 3-Mercaptopyruvate:Cyanide Sulfurtransferase, EC 2.8.1.2
   3-mercaptopyruvate + Sulfite -> Pyruvate + thiosulfate(2-)  (cytosol)
   Genes: WP_000951213.1 or EUKG_RS13215
   Rhea 21743; KEGG R03105

23. 3-sulfolactate bisulfite-lyase
   3-Sulfolactate <-> proton + Pyruvate + Sulfite  (cytosol)
   Genes: EUKG_RS07980 or WP_001237796.1

24. 3-Mercaptolactate:NAD+ Oxidoreductase, EC 1.1.1.27
   3-Mercaptolactate + Nicotinamide adenine dinucleotide <-> proton + 3-mercaptopyruvate + Nicotinamide adenine dinucleotide - reduced  (cytosol)
   Genes: EUKG_RS21565
   MetaNetX MNXR69411

25. 3-Mercaptopyruvate Sulfurtransferase, EC 2.8.1.2
   hydrogen cyanide + 3-mercaptopyruvate -> proton + Pyruvate + thiocyanate  (cytosol)
   Genes: EUKG_RS13215 or WP_000951213.1
   KEGG R03106; MetaNetX MNXR101422

26. O-Acetyl-L-homoserine succinate-lyase (adding cysteine), EC 2.5.1.48
   O-Acetyl-L-homoserine + L-cysteine -> Acetate + L-cystathionine + proton  (cytosol)
   Genes: 1068617.3.1158.peg
   MetaNetX MNXR79604

27. S-adenosyl-L-methionine:S-adenosyl-L-methionine 3-amino-3-carboxypropyltransferase
   3 S-Adenosyl-L-methionine <-> 3 5-Methylthioadenosine + 4 proton + Nicotianamine  (cytosol)
   Genes: EUKG_RS03485

28. RE3009C
   Phosphoadenosine phosphosulfate + Reduced thioredoxin -> 2 proton + adenosine 3,5-bismonophosphate(4-) + Sulfite + Oxidized thioredoxin  (cytosol)
   Genes: (EUKG_RS01875 and unknown gene) or (WP_000526492.1 or WP_000213043.1)
   MetaNetX MNXR83571

29. Serine acetyltransferase (EC 2.3.1.30)
   Acetyl-CoA + L-serine -> O-Acetyl-L-serine + Coenzyme A  (cytosol)
   Genes: 1068617.3.2054_4.peg or 1068617.3.3741_1.peg or 1068617.3.758_1.peg
   MetaNetX MNXR4808

30. L-Serine Ammonia-Lyase Ec:4.3.1.17
   L-serine -> Ammonium + Pyruvate  (cytosol)
   Genes: WP_000624298.1 or WP_000622115.1 or ((EUKG_RS24105 or EUKG_RS06920 or EUKG_RS01710) and (EUKG_RS01710 or EUKG_RS06920 or EUKG_RS24105))
   MetaNetX MNXR84190

Subsystem: Methionine and cysteine metabolism